BbovisT2Bo (maureencarey/paradigm): N-Glycan biosynthesis
Organism: an organism or community that the file does not name
11 reactions and 6 genes.
The model file names no subsystems; reactions are grouped by the subsystem or pathway that their identifiers have in BiGG, VMH, KEGG or MetaCyc, so a group may be only a fragment of its pathway.

1. Alpha-1,3-mannosyltransferase (doldpglcnacglcnacmanman)
   PP-Dol(-a1)GlcNAc(4-b1)GlcNAc(4-b1)Man + GDP-D-mannose => PP-Dol(-a1)GlcNAc(4-b1)GlcNAc(4-b1)Man(3-a1)Man + GDP + H+  (cytoplasm)
   Genes: BBOV_II000550-t26_1-p1

2. Alpha-1,6-mannosyltransferase (doldpglcnacglcnacman(man)man)
   PP-Dol(-a1)GlcNAc(4-b1)GlcNAc(4-b1)Man(3-a1)Man + GDP-D-mannose => PP-Dol(-a1)GlcNAc(4-b1)GlcNAc(4-b1)Man[(6-a1)Man](3-a1)Man + GDP + H+  (cytoplasm)
   Genes: BBOV_II000550-t26_1-p1

3. Alpha-1,2-mannosyltransferase (doldpglcnacglcnacman(man)manman)
   PP-Dol(-a1)GlcNAc(4-b1)GlcNAc(4-b1)Man[(6-a1)Man](3-a1)Man + GDP-D-mannose => PP-Dol(-a1)GlcNAc(4-b1)GlcNAc(4-b1)Man[(6-a1)Man](3-a1)Man(2-a1)Man + GDP + H+  (cytoplasm)
   Genes: BBOV_II000550-t26_1-p1

4. Alpha-1,2-mannosyltransferase (doldpglcnacglcnacman(man)manmanman)
   PP-Dol(-a1)GlcNAc(4-b1)GlcNAc(4-b1)Man[(6-a1)Man](3-a1)Man(2-a1)Man + GDP-D-mannose => PP-Dol(-a1)GlcNAc(4-b1)GlcNAc(4-b1)Man[(6-a1)Man](3-a1)Man(2-a1)Man(2-a1)Man + GDP + H+  (cytoplasm)
   Genes: BBOV_II000550-t26_1-p1

5. Dolichyl-diphosphooligosaccharide-protein glycotransferase
   Asn X Ser FSLASH Thr l + PP-Dol(-a1)GlcNAc(4-b1)GlcNAc(4-b1)Man[(6-a1)Man[(6-a1)Man(2-a1)Man](3-a1)Man(2-a1)Man](3-a1)Man(2-a1)Man(2-a1)Man(3-a1)Glc(3-a1)Glc(2-a1)Glc => Asn(-b1)GlcNAc(4-b1)GlcNAc(4-b1)Man[(6-a1)Man[(6-a1)Man(2-a1)Man](3-a1)Man(2-a1)Man](3-a1)Man(2-a1)Man(2-a1)Man(3-a1)Glc(3-a1)Glc(2-a1)Glc + Dolichyl diphosphate + 3 H+  (cytoplasm)
   Genes: BBOV_II000220-t26_1-p1

6. Trans,trans,cis-geranylgeranyl diphosphate synthase, EC 2.5.1.-
   Farnesyl diphosphate + Isopentenyl diphosphate => Diphosphate + Trans,trans,cis-Geranylgeranyl diphosphate  (cytoplasm)
   Genes: BBOV_IV002310-t26_1-p1

7. UDP-GlcNAc:dolichyl-phosphate N-acetylglucosaminephosphotransferase
   Dolichol phosphate C15H27O4P + 2 H+ + UDP-N-acetyl-D-glucosamine => PP-Dol(-a1)GlcNAc + UMP  (cytoplasm)
   Genes: BBOV_IV000950-t26_1-p1

8. UDP-GlcNAc:dolichyl-pyrophosphoryl-GlcNAc GlcNAc transferase
   PP-Dol(-a1)GlcNAc + UDP-N-acetyl-D-glucosamine => PP-Dol(-a1)GlcNAc(4-b1)GlcNAc + H+ + UDP  (cytoplasm)
   Genes: BBOV_II005640-t26_1-p1

9. Dolichyl-phosphate beta-D-mannosyltransferase
   Dolichol phosphate C15H27O4P + GDP-D-mannose => Dolichyl phosphate D mannose + GDP  (cytoplasm)
   Genes: BBOV_III011210-t26_1-p1

10. Alpha-1,2-mannosyltransferase (doldpglcnacglcnacman(man(manman)manman)manmanman)
   PP-Dol(-a1)GlcNAc(4-b1)GlcNAc(4-b1)Man[(6-a1)Man[(6-a1)Man](3-a1)Man(2-a1)Man](3-a1)Man(2-a1)Man(2-a1)Man + Dolichyl phosphate D mannose => PP-Dol(-a1)GlcNAc(4-b1)GlcNAc(4-b1)Man[(6-a1)Man[(6-a1)Man(2-a1)Man](3-a1)Man(2-a1)Man](3-a1)Man(2-a1)Man(2-a1)Man + Dolichol phosphate C15H27O4P + H+  (cytoplasm)
   Genes: BBOV_II000550-t26_1-p1

11. Alpha-1,2-mannosyltransferase (doldpglcnacglcnacman(manmanman)manmanman)
   PP-Dol(-a1)GlcNAc(4-b1)GlcNAc(4-b1)Man[(6-a1)Man(3-a1)Man](3-a1)Man(2-a1)Man(2-a1)Man + Dolichyl phosphate D mannose => PP-Dol(-a1)GlcNAc(4-b1)GlcNAc(4-b1)Man[(6-a1)Man(3-a1)Man(2-a1)Man](3-a1)Man(2-a1)Man(2-a1)Man + Dolichol phosphate C15H27O4P + H+  (cytoplasm)
   Genes: BBOV_II000550-t26_1-p1